Starch and sucrose metabolism in Bifidobacterium adolescentis DSM 20087
Subsystem of AGORA2 Bifidobacterium adolescentis DSM 20087, a genome-scale metabolic model of Bifidobacterium adolescentis DSM 20087, version 2.01. It holds 27 reactions and 16 genes.

1. Alpha-Amylase, Extracellular (Strch1 -> Strch2)
   8 H2O + starch, structure 1 (1,6-{7[1,4-Glc], 4[1,4-Glc]}) => 8 D-glucose + starch, structure 2 (1,6-{2[1,4-Glc], [1,4-Glc]})  (extracellular space)

2. Oligo-1, 6-Glucosidase (Strch2 ->Strch3), Extracellular
   H2O + starch, structure 2 (1,6-{2[1,4-Glc], [1,4-Glc]}) => D-glucose + Maltose  (extracellular space)

3. Amylopectin hydrolysis
   Amylopectin, 900 repeat units + 299 H2O => 300 maltotriose  (extracellular space)

4. amylose hydrolysis by alpha-1,4-amylase, EC 3.2.1.1
   amylose (n=300 repeat units, alpha-1,4-glc) + 199 H2O => 100 D-glucose + 100 Maltose  (extracellular space)

5. starch hydrolysis by alpha-1,4-amylase and alpha-1,6 pullulanase, EC 3.2.1.1
   499 H2O + Resistant starch => 100 D-glucose + 100 Maltose + 300 maltotriose  (extracellular space)

6. 1,4-beta-D-Glucan glucohydrolase, EC 3.2.1.21
   cellobiose + H2O => 2 D-glucose  (cytosol)
   Genes: T509_RS08190 or T509_RS08020 or T509_RS08025 or T509_RS03470

7. beta-glucosidase (methyl-alpha-D-glucoside), EC 3.2.1.21
   H2O + alpha-Methyl-D-glucoside <=> D-glucose + methanol  (cytosol)
   Genes: T509_RS08190 or T509_RS08020 or T509_RS08025 or T509_RS03470

8. beta-glucosidase, EC 3.2.1.21
   H2O + beta-Methylglucoside <=> D-glucose + methanol  (cytosol)
   Genes: T509_RS08190 or T509_RS08020 or T509_RS08025 or T509_RS03470

9. Maltodextrin glucosidase (dextrin), EC 3.2.1.20
   Dextrin + 5 H2O => 6 D-glucose  (cytosol)
   Genes: T509_RS07825

10. beta-fructofuranosidase, EC 3.2.1.26
   H2O + Sucrose 6-phosphate => D-Fructose + D-Glucose 6-phosphate  (cytosol)
   Genes: T509_RS04200

11. glycogen phosphorylase
   Glycogen + phosphate => D-Glucose 1-phosphate  (cytosol)
   Genes: T509_RS03250

12. Isomaltose 6-alpha-D-glucanohydrolase, EC 3.2.1.10
   H2O + Isomaltose, Brachiose => 2 D-glucose  (cytosol)
   Genes: T509_RS07825

13. maltose-6-phosphate hydrolase, EC 3.2.1.122
   H2O + Maltose 6-phosphate => D-Glucose 6-phosphate + D-glucose  (cytosol)

14. maltose trehalose isomerase, EC 5.4.99.16
   Trehalose <=> Maltose  (cytosol)
   Genes: T509_RS07570

15. Amylomaltase (maltotriose), EC 2.4.1.25
   Maltose + maltotriose => D-glucose + Maltotetraose  (cytosol)
   Genes: T509_RS01745 or T509_RS07565

16. Amylomaltase (maltotetraose), EC 2.4.1.25
   Maltose + Maltotetraose => D-glucose + maltopentaose  (cytosol)
   Genes: T509_RS01745 or T509_RS07565

17. Amylomaltase (maltopentaose), EC 2.4.1.25
   Maltose + maltopentaose => D-glucose + Maltohexaose  (cytosol)
   Genes: T509_RS01745 or T509_RS07565

18. Amylomaltase (maltohexaose), EC 2.4.1.25
   Maltose + Maltohexaose => D-glucose + maltoheptaose  (cytosol)
   Genes: T509_RS07565 or T509_RS01745

19. Maltodextrin glucosidase (maltoheptaose), EC 3.2.1.1
   H2O + maltoheptaose => D-glucose + Maltohexaose  (cytosol)
   Genes: T509_RS07825

20. Maltodextrin glucosidase (maltohexaose), EC 3.2.1.1
   H2O + Maltohexaose => D-glucose + maltopentaose  (cytosol)
   Genes: T509_RS07825

21. Maltodextrin glucosidase (maltopentaose), EC 3.2.1.1
   H2O + maltopentaose => D-glucose + Maltotetraose  (cytosol)
   Genes: T509_RS07825

22. Maltodextrin glucosidase (maltotetraose), EC 3.2.1.1
   H2O + Maltotetraose => D-glucose + maltotriose  (cytosol)
   Genes: T509_RS07825

23. Maltodextrin Glucosidase (Maltotriose), EC 3.2.1.20
   H2O + maltotriose => D-glucose + Maltose  (cytosol)
   Genes: T509_RS07825

24. Alpha-Glucosidase, EC 3.2.1.20
   H2O + Maltose => 2 D-glucose  (cytosol)
   Genes: T509_RS07825 or (T509_RS07560 or T509_RS00990 or T509_RS04670) or T509_RS07650

25. maltose O-acetyltransferase, EC 2.3.1.79
   Acetyl-CoA + Maltose <=> Acetyl-maltose + CoA  (cytosol)
   Genes: T509_RS01105 or T509_RS04210

26. pullulane hydrolysis by alpha-1,6 pullulanase and alpha-amylase, EC 3.2.1.41
   399 H2O + pullulan (n=1200 repeat units, alpha-1,4 and alph-1,6 bounds) => 400 maltotriose  (extracellular space)

27. trehalose-6-phosphate hydrolase, EC 3.2.1.93
   H2O + alpha,alpha-Trehalose 6-phosphate => D-Glucose 6-phosphate + D-glucose  (cytosol)

Genes: T509_RS01745, T509_RS07565, T509_RS08190, T509_RS08020, T509_RS08025, T509_RS03470, T509_RS07825, T509_RS04200, T509_RS03250, T509_RS07560, T509_RS00990, T509_RS04670, T509_RS07650, T509_RS01105, T509_RS04210, T509_RS07570